AGORA 1.03 Vibrio fluvialis PG41: Cell wall biosynthesis
Organism: Vibrio fluvialis PG41
49 reactions and 25 genes.

reaction | equation | compartment | EC | gene rule | PMID
R07384 | CMP + 2 H+ + Plasmenylethanolamine <=> 1-Alkenyl-2-acylglycerol + CDP-ethanolamine(1-) | cytosol | - | g.210314.CDS.2476 | -
Ethanolamine ammonia-lyase | Ethanolamine => acetaldehyde + Ammonium | cytosol | 4.3.1.7 | ((g.210314.CDS.1984)) or ((g.210314.CDS.1947)) or ((g.210314.CDS.2802)) | -
Ethanolamine phosphorylase | Ethanolamine + phosphate => (2-Aminoethyl)phosphonate + Hydrogen peroxide | cytosol | - | g.210314.CDS.626 | -
glucosamine-1-phosphate N-acetyltransferase | Acetyl-CoA + D-Glucosamine 1-phosphate => N-Acetyl-D-glucosamine 1-phosphate + CoA + H+ | cytosol | 2.3.1.157, 2.3.1.4 | - | -
glutamine synthetase (uaaAgld) | ATP + Ammonium + Undecaprenyl-diphospho-N-acetylmuramoyl-(N-acetylglucosamine)-L-alanyl-D-glutamyl-L-lysyl-D-alanyl-D-alanine => ADP + H+ + phosphate + Undecaprenyl-diphospho-N-acetylmuramoyl-(N-acetylglucosamine)-L-alanyl-D-glutaminyl-L-lysyl-D-alanyl-D-alanine | cytosol | 6.3.1.2 | g.210314.CDS.1837 | -
Hexadecanoyl(palmitoyl)-glycerol-3-phosphate O-acyltransferase | Glycerol 3-phosphate + fa6coa,Iso-C16:0 CoA Isohexadecanoyl-CoA <=> 1-hexadecanoyl-sn-glycerol 3-phosphate + CoA | cytosol | - | ((g.210314.CDS.4803)) or ((g.210314.CDS.2433) and (g.210314.CDS.2385)) | -
phosphoglucosamine mutase | D-Glucosamine 1-phosphate <=> D-Glucosamine 6-phosphate | cytosol | 5.4.2.10 | g.210314.CDS.4598 | -
Polyglycerol-phosphate alpha-glucosyltransferase | Prenol-45n teichoic acid + 45 UDPglucose <=> 45 H+ + Prenol-45n teichoic acid-glucose substituted + 45 UDP | cytosol | - | g.210314.CDS.4628 | -
Teichoic acid glucose substituted export | Peptidoglycan polymer (n-1 subunits) + Prenol-45n teichoic acid-glucose substituted <=> glycerol teichoic acid (n=45), linked, glucose substituted + Undecaprenyl phosphate | cytosol | - | g.210314.CDS.4536 | -
UDP-N-acetylglucosamine:undecaprenylphosphate N-acetylglucosamine -1-phosphate transferase | UDP-N-acetyl-alpha-D-glucosamine(2-) + Undecaprenyl phosphate => UMP + Undecaprenyl diphospho N-acetyl-glucosamine | cytosol | - | g.210314.CDS.58 | -
teichuronic acid n=45 unlinked GalNAc-GlcA repeated | 45 UDP-N-acetyl-D-galactosamine(2-) + 45 UDP-D-glucuronate <=> 45 H+ + teichuronic acid (GlcA + GalNac, 45 repeating unit) + 45 UDP + 45 UMP | cytosol | - | g.210314.CDS.135 | -
phospho-N-acetylmuramoyl-pentapeptide-transferase (gamma-glutamate) | UDP-N-acetylmuramoyl-L-alanyl-gamma-D-glutamyl-L-lysyl-D-alanyl-D-alanine + Undecaprenyl phosphate => Undecaprenyl-diphospho-N-acetylmuramoyl-L-alanyl-gamma-D-glutamyl-L-lysyl-D-alanyl-D-alanine + UMP | cytosol | 2.7.8.13 | g.210314.CDS.2476 | -
UDP-N-acetylglucosamine-N-acetylmuramyl-(pentapeptide)pyrophosphoryl-undecaprenol N-acetylglucosamine transferase | Undecaprenyl-diphospho-N-acetylmuramoyl-L-alanyl-gamma-D-glutamyl-L-lysyl-D-alanyl-D-alanine + UDP-N-acetyl-alpha-D-glucosamine(2-) => H+ + Undecaprenyl-diphospho-N-acetylmuramoyl-(N-acetylglucosamine)-L-alanyl-gamma-D-glutamyl-L-lysyl-D-alanyl-D-alanine + UDP | cytosol | 2.4.1.227 | g.210314.CDS.2108 | -
glutamine synthetase (uaaGgla) | ATP + Ammonium + Undecaprenyl-diphospho-N-acetylmuramoyl-(N-acetylglucosamine)-L-alanyl-gamma-D-glutamyl-L-lysyl-D-alanyl-D-alanine => ADP + H+ + phosphate + Undecaprenyl-diphospho-N-acetylmuramoyl-(N-acetylglucosamine)-L-alanyl-D-isoglutaminyl-L-lysyl-D-alanyl-D-alanine | cytosol | 6.3.1.2, 6.3.5.- | g.210314.CDS.1837 | -
phospho-N-acetylmuramoyl-pentapeptide-transferase (meso-2,6-diaminopimelate) | Undecaprenyl phosphate + UDP-N-acetylmuramoyl-L-alanyl-D-glutamyl-meso-2,6-diaminopimeloyl-D-alanyl-D-alanine => Undecaprenyl-diphospho-N-acetylmuramoyl-L-alanyl-D-glutamyl-meso-2,6-diaminopimeloyl-D-alanyl-D-alanine + UMP | cytosol | 2.7.8.13 | g.210314.CDS.2476 | -
UDP-N-acetylglucosamine-N-acetylmuramyl-(pentapeptide)pyrophosphoryl-undecaprenol N-acetylglucosamine transferase | UDP-N-acetyl-alpha-D-glucosamine(2-) + Undecaprenyl-diphospho-N-acetylmuramoyl-L-alanyl-D-glutamyl-meso-2,6-diaminopimeloyl-D-alanyl-D-alanine => H+ + Undecaprenyl-diphospho-N-acetylmuramoyl-(N-acetylglucosamine)-L-ala-D-glu-meso-2,6-diaminopimeloyl-D-ala-D-ala + UDP | cytosol | 2.4.1.227 | g.210314.CDS.2108 | -
glutamine synthetase (uaagmda) | ATP + Ammonium + Undecaprenyl-diphospho-N-acetylmuramoyl-(N-acetylglucosamine)-L-ala-D-glu-meso-2,6-diaminopimeloyl-D-ala-D-ala => ADP + H+ + phosphate + Undecaprenyl-diphospho-N-acetylmuramoyl-(N-acetylglucosamine)-L-alanyl-D-glutaminyl-meso-2,6-diaminopimeloyl-D-alanyl-D-alanine | cytosol | 6.3.1.2 | g.210314.CDS.1837 | -
Peptidoglycan subunit synthesis | Peptidoglycan polymer (n-1 subunits) + H+ + Undecaprenyl-diphospho-N-acetylmuramoyl-(N-acetylglucosamine)-L-ala-D-glu-meso-2,6-diaminopimeloyl-D-ala-D-ala => Peptidoglycan polymer (n subunits) + CO2 + Undecaprenyl diphosphate | cytosol | - | g.210314.CDS.4147 or g.210314.CDS.1234 | -
undecaprenyl-diphosphatase | H2O + Undecaprenyl diphosphate => H+ + phosphate + Undecaprenyl phosphate | cytosol | - | g.210314.CDS.2333 | -
Teichoic acid D-alanine substituted export | Peptidoglycan polymer (n-1 subunits) + Prenol-45n teichoic acid-alanine substituted <=> glycerol teichoic acid (n=45), linked, D-ala substituted + Undecaprenyl phosphate | cytosol | - | g.210314.CDS.4536 | -
Teichoic acid unsubstituted export | Peptidoglycan polymer (n-1 subunits) + Prenol-45n teichoic acid <=> glycerol teichoic acid (n=45), linked, unsubstituted + Undecaprenyl phosphate | cytosol | - | g.210314.CDS.4536 | -
Stearoyl-glycerol-3-phosphate O-acyltransferase | Glycerol 3-phosphate + Stearoyl-CoA (n-C18:0CoA) => 1-octadecanoyl-sn-glycerol 3-phosphate + CoA | cytosol | - | ((g.210314.CDS.4803)) or ((g.210314.CDS.2433) and (g.210314.CDS.2385)) | -
Tetradecanoyl-CoA(myristoyl)-glycerol-3-phosphate O-acyltransferase | Glycerol 3-phosphate + Tetradecanoyl-CoA (n-C14:0CoA) <=> 1-tetradecanoyl-sn-glycerol 3-phosphate + CoA | cytosol | - | ((g.210314.CDS.4803)) or ((g.210314.CDS.2385) and (g.210314.CDS.2433)) | -
DTDP-4-Dehydrorhamnose 3, 5-Epimerase | dTDP-4-dehydro-6-deoxy-alpha-D-glucose(2-) => dTDP-4-dehydro-6-deoxy-L-mannose(2-) | cytosol | 5.1.3.13 | g.210314.CDS.484 or g.210314.CDS.4577 | -
Myristoyl-lipoteichoic acid synthesis n=24 linked glucose substituted | Myristoyllipoteichoic acid (n=24), linked, unsubstituted + 24 UDPglucose <=> 24 H+ + Myristoyllipoteichoic acid (n=24), linked, glucose substituted + 24 UDP | cytosol | - | g.210314.CDS.4628 | -
Palmitoyl-lipoteichoic acid synthesis n=24 linked glucose substituted | Palmitoyllipoteichoic acid (n=24), linked, unsubstituted + 24 UDPglucose <=> 24 H+ + Palmitoyllipoteichoic acid (n=24), linked, glucose substituted + 24 UDP | cytosol | - | g.210314.CDS.4628 | -
Stearoyl-lipoteichoic acsd synthesis n=24 linked glucose substituted | Stearoyllipoteichoic acid (n=24), linked, unsubstituted + 24 UDPglucose <=> 24 H+ + Stearoyllipoteichoic acid (n=24), linked, glucose substituted + 24 UDP | cytosol | - | g.210314.CDS.4628 | -
Anteisopentadecanoyl-lipoteichoic acid synthesis n=24 linked glucose substituted | Anteisopentadecanoyllipoteichoic acid (n=24), linked, unsubstituted + 24 UDPglucose <=> Anteisopentadecanoyllipoteichoic acid (n=24), linked, glucose substituted + 24 H+ + 24 UDP | cytosol | - | g.210314.CDS.4628 | -
Anteisoheptadecanoyl-lipoteichoic acid synthesis n=24 linked glucose substituted | Anteisoheptadecanoyllipoteichoic acid (n=24), linked, unsubstituted + 24 UDPglucose <=> Anteisoheptadecanoyllipoteichoic acid (n=24), linked, glucose substituted + 24 H+ + 24 UDP | cytosol | - | g.210314.CDS.4628 | -
Isotetradecanoyl-lipoteichoic acid synthesis n=24 linked glucose substituted | Isotetradecanoyllipoteichoic acid (n=24), linked, unsubstituted + 24 UDPglucose <=> 24 H+ + Isotetradecanoyllipoteichoic acid (n=24), linked, glucose substituted + 24 UDP | cytosol | - | g.210314.CDS.4628 | -
Isopentadecanoyl-lipoteichoic acid synthesis n=24 linked glucose substituted | Isopentadecanoyllipoteichoic acid (n=24), linked, unsubstituted + 24 UDPglucose <=> 24 H+ + Isopentadecanoyllipoteichoic acid (n=24), linked, glucose substituted + 24 UDP | cytosol | - | g.210314.CDS.4628 | -
Isohexadecanoyl-lipoteichoic acid synthesis n=24 linked glucose substituted | Isohexadecanoyllipoteichoic acid (n=24), linked, unsubstituted + 24 UDPglucose <=> 24 H+ + Isohexadecanoyllipoteichoic acid (n=24), linked, glucose substituted + 24 UDP | cytosol | - | g.210314.CDS.4628 | -
Isoheptadecanoyl-lipoteichoic acid synthesis n=24 linked glucose substituted | Isoheptadecanoyllipoteichoic acid (n=24), linked, unsubstituted + 24 UDPglucose <=> 24 H+ + Isoheptadecanoyllipoteichoic acid (n=24), linked, glucose substituted + 24 UDP | cytosol | - | g.210314.CDS.4628 | -
myristoyl-lipoteichoic acid synthesis (n=24), linked, N-acetylglucosamine substituted | Myristoyllipoteichoic acid (n=24), linked, unsubstituted + 24 UDP-N-acetyl-alpha-D-glucosamine(2-) <=> 24 H+ + Myristoyllipoteichoic acid (n=24), linked, N-acetyl-D-glucosamine + 24 UDP | cytosol | - | g.210314.CDS.58 | -
palmitoyl-lipoteichoic acid synthesis (n=24), linked, N-acetylglucosamine substituted | Palmitoyllipoteichoic acid (n=24), linked, unsubstituted + 24 UDP-N-acetyl-alpha-D-glucosamine(2-) <=> 24 H+ + Palmitoyllipoteichoic acid (n=24), linked, N-acetyl-D-glucosamine + 24 UDP | cytosol | - | g.210314.CDS.58 | -
stearoyl-lipoteichoic acid synthesis (n=24), linked, N-acetylglucosamine substituted | Stearoyllipoteichoic acid (n=24), linked, unsubstituted + 24 UDP-N-acetyl-alpha-D-glucosamine(2-) <=> 24 H+ + Stearoyllipoteichoic acid (n=24), linked, N-acetyl-D-glucosamine + 24 UDP | cytosol | - | g.210314.CDS.58 | -
anteisopentadecanoyl-lipoteichoic acid synthesis (n=24), linked, N-acetylglucosamine substituted | Anteisopentadecanoyllipoteichoic acid (n=24), linked, unsubstituted + 24 UDP-N-acetyl-alpha-D-glucosamine(2-) <=> Anteisopentadecanoyllipoteichoic acid (n=24), linked, N-acetyl-D-glucosamine + 24 H+ + 24 UDP | cytosol | - | g.210314.CDS.58 | -
anteisoheptadecanoyl-lipoteichoic acid synthesis (n=24), linked, N-acetylglucosamine substituted | Anteisoheptadecanoyllipoteichoic acid (n=24), linked, unsubstituted + 24 UDP-N-acetyl-alpha-D-glucosamine(2-) <=> Anteisoheptadecanoyllipoteichoic acid (n=24), linked, N-acetyl-D-glucosamine + 24 H+ + 24 UDP | cytosol | - | g.210314.CDS.58 | -
isotetradecanoyl-lipoteichoic acid synthesis (n=24), linked, N-acetylglucosamine substituted | Isotetradecanoyllipoteichoic acid (n=24), linked, unsubstituted + 24 UDP-N-acetyl-alpha-D-glucosamine(2-) <=> 24 H+ + Isotetradecanoyllipoteichoic acid (n=24), linked, N-acetyl-D-glucosamine + 24 UDP | cytosol | - | g.210314.CDS.58 | -
isopentadecanoyl-lipoteichoic acid synthesis (n=24), linked, N-acetylglucosamine substituted | Isopentadecanoyllipoteichoic acid (n=24), linked, unsubstituted + 24 UDP-N-acetyl-alpha-D-glucosamine(2-) <=> 24 H+ + Isopentadecanoyllipoteichoic acid (n=24), linked, N-acetyl-D-glucosamine + 24 UDP | cytosol | - | g.210314.CDS.58 | -
isohexadecanoyl-lipoteichoic acid synthesis (n=24), linked, N-acetylglucosamine substituted | Isohexadecanoyllipoteichoic acid (n=24), linked, unsubstituted + 24 UDP-N-acetyl-alpha-D-glucosamine(2-) <=> 24 H+ + Isohexadecanoyllipoteichoic acid (n=24), linked, N-acetyl-D-glucosamine + 24 UDP | cytosol | - | g.210314.CDS.58 | -
isoheptadecanoyl-lipoteichoic acid synthesis (n=24), linked, N-acetylglucosamine substituted | Isoheptadecanoyllipoteichoic acid (n=24), linked, unsubstituted + 24 UDP-N-acetyl-alpha-D-glucosamine(2-) <=> 24 H+ + Isoheptadecanoyllipoteichoic acid (n=24), linked, N-acetyl-D-glucosamine + 24 UDP | cytosol | - | g.210314.CDS.58 | -
UDP-N-acetylenolpyruvoylglucosamine reductase | H+ + NADPH + UDP-N-acetyl-3-O-(1-carboxyvinyl)-D-glucosamine => NADP+ + UDP-N-acetylmuramate | cytosol | 1.3.1.98 | unknown gene | -
UDP-N-acetylmuramoyl-L-alanine synthetase | L-alanine + ATP + UDP-N-acetylmuramate => ADP + H+ + phosphate + UDP-N-acetylmuramoyl-L-alanine | cytosol | 6.3.2.8 | g.210314.CDS.2163 | -
UDP-N-acetylmuramoyl-L-alanyl-D-glutamate synthetase | ATP + D-Glutamate + UDP-N-acetylmuramoyl-L-alanine => ADP + H+ + phosphate + UDP-N-acetylmuramoyl-L-alanyl-D-glutamate | cytosol | 6.3.2.9 | g.210314.CDS.2025 | -
UDP-N-acetylmuramoyl-L-alanyl-D-glutamyl-meso-2,6-diaminopimelate synthetase | meso-2,6-Diaminoheptanedioate + ATP + UDP-N-acetylmuramoyl-L-alanyl-D-glutamate => ADP + H+ + phosphate + UDP-N-acetylmuramoyl-L-alanyl-D-gamma-glutamyl-meso-2,6-diaminopimelate | cytosol | 6.3.2.13 | g.210314.CDS.2322 | -
UDP-N-acetylmuramoyl-L-alanyl-D-glutamyl-meso-2,6-diaminopimeloyl-D-alanyl-D-alanine synthetase | D-Alanyl-D-alanine + ATP + UDP-N-acetylmuramoyl-L-alanyl-D-gamma-glutamyl-meso-2,6-diaminopimelate => ADP + H+ + phosphate + UDP-N-acetylmuramoyl-L-alanyl-D-glutamyl-meso-2,6-diaminopimeloyl-D-alanyl-D-alanine | cytosol | 6.3.2.10 | g.210314.CDS.2252 | -
Undecaprenyl diphosphate synthase | Farnesyl diphosphate + 8 Isopentenyl diphosphate => 8 Diphosphate + Undecaprenyl diphosphate | cytosol | 2.5.1, 2.5.1.31, 2.5.1. | unknown gene | -
URFGTT | 2-Octaprenyl-6-methoxy-1,4-benzoquinone + S-Adenosyl-L-methionine => 2-Octaprenyl-3-methyl-6-methoxy-1,4-benzoquinone + S-Adenosyl-L-homocysteine + H+ | cytosol | 2.1.1.163, 2.1.1.201 | g.210314.CDS.4400 | -